Inorganic Ion Transport and Metabolism in Pseudothermotoga thermarum DSM 5069
Subsystem of KBase model GCF_000217815.1, a genome-scale metabolic model of Pseudothermotoga thermarum DSM 5069. It holds 6 reactions and 7 genes.
The model file names no subsystems; reactions are grouped by the subsystem or pathway that their identifiers have in BiGG, VMH, KEGG or MetaCyc, so a group may be only a fragment of its pathway.

- H2O [cytosol] + ATP [cytosol] + Cd2+ [cytosol] → ADP [cytosol] + Phosphate [cytosol] + H+ [cytosol] + Cd2+ [extracellular space]. Cadmium-translocating P-type ATPase (EC 3.6.3.3, 3.6.3.46, 3.A.3.-.-), encoded by THETH_RS05115 and THETH_RS00325.
- H2O [cytosol] + ATP [cytosol] + Fe2+ [extracellular space] → ADP [cytosol] + Phosphate [cytosol] + H+ [cytosol] + Fe2+ [cytosol]. iron (II) transport via ABC system, encoded by THETH_RS03805.
- H2O [cytosol] + ATP [cytosol] + Phosphate [extracellular space] ⇌ ADP [cytosol] + 2 Phosphate [cytosol] + H+ [cytosol]. phosphate-transporting ATPase (EC 3.6.3.27, 3.A.1.7.-, 7.3.2.1), encoded by THETH_RS02735 and THETH_RS02740 and THETH_RS02750 and THETH_RS02745.
- H2O [cytosol] + ATP [cytosol] + fe3 [extracellular space] → ADP [cytosol] + Phosphate [cytosol] + H+ [cytosol] + fe3 [cytosol]. ATP phosphohydrolase (ferric-ion-transporting) (EC 3.6.3.30, 7.2.2.e), no gene assigned.
- H2O [cytosol] + ATP [cytosol] + Hg2+ [cytosol] → ADP [cytosol] + Phosphate [cytosol] + H+ [cytosol] + Hg2+ [extracellular space]. Mercury (Hg+2) ABC transporter, encoded by THETH_RS05115 and THETH_RS00325.
- Sulfate + H+ → 2 O2 + H2S in the cytosol. Hydrogen sulfide oxidation, no gene assigned.